Pentose phosphate pathway in an organism or community that the file does not name
Subsystem of SRR9205718.asm1 (Gibbons-Lab/2021_microbiome_course_data), a genome-scale metabolic model of an organism or community that the file does not name. It holds 15 reactions and 18 genes.
The model file names no subsystems; reactions are grouped by the subsystem or pathway that their identifiers have in BiGG, VMH, KEGG or MetaCyc, so a group may be only a fragment of its pathway.

reaction | equation | compartment | EC | gene rule | PMID
G6PDH2r: Glucose 6-phosphate dehydrogenase | D-Glucose 6-phosphate + NADP+ ⇌ 6-phospho-D-glucono-1,5-lactone + H+ + NADPH | cytosol | 1.1.1.363, 1.1.1.49 | k141_164_346 | -
PGL: 6-phosphogluconolactonase | 6-phospho-D-glucono-1,5-lactone + H2O → 6-Phospho-D-gluconate + H+ | cytosol | 3.1.1.31 | k141_164_345 or k141_164_346 or k141_40_298 or k141_87_53 | -
EDD: 6-phosphogluconate dehydratase | 6-Phospho-D-gluconate → 2-Dehydro-3-deoxy-D-gluconate 6-phosphate + H2O | cytosol | 4.2.1.12 | k141_43_143 | -
EDA: 2-dehydro-3-deoxy-phosphogluconate aldolase | 2-Dehydro-3-deoxy-D-gluconate 6-phosphate → Glyceraldehyde 3-phosphate + Pyruvate | cytosol | 4.1.2.14, 4.1.2.55 | k141_122_42 | -
TALA: Transaldolase | Glyceraldehyde 3-phosphate + Sedoheptulose 7-phosphate ⇌ D-Erythrose 4-phosphate + D-Fructose 6-phosphate | cytosol | 2.2.1.2 | k141_174_91 | -
FBA3: Sedoheptulose 1,7-bisphosphate D-glyceraldehyde-3-phosphate-lyase | Sedoheptulose 1,7-bisphosphate ⇌ Dihydroxyacetone phosphate + D-Erythrose 4-phosphate | cytosol | 4.1.2.13 | k141_174_37 | -
TKT2: Transketolase | D-Erythrose 4-phosphate + D-Xylulose 5-phosphate ⇌ D-Fructose 6-phosphate + Glyceraldehyde 3-phosphate | cytosol | 2.2.1.1 | k141_34_89 | -
TKT1: Transketolase | Alpha-D-Ribose 5-phosphate + D-Xylulose 5-phosphate ⇌ Glyceraldehyde 3-phosphate + Sedoheptulose 7-phosphate | cytosol | 2.2.1.1 | k141_34_89 | -
PFK_3: Phosphofructokinase (s7p) | ATP + Sedoheptulose 7-phosphate → ADP + H+ + Sedoheptulose 1,7-bisphosphate | cytosol | 2.7.1.11 | k141_158_54 or k141_43_127 or k141_93_124 | -
SBP: Sedoheptulose-bisphosphatase | H2O + Sedoheptulose 1,7-bisphosphate → Phosphate + Sedoheptulose 7-phosphate | cytosol | 3.1.3.11, 3.1.3.37 | k141_164_354 | -
GND: Phosphogluconate dehydrogenase | 6-Phospho-D-gluconate + NADP+ → CO2 + NADPH + D-Ribulose 5-phosphate | cytosol | 1.1.1.351, 1.1.1.44 | k141_164_347 | -
RPE: Ribulose 5-phosphate 3-epimerase | D-Ribulose 5-phosphate ⇌ D-Xylulose 5-phosphate | cytosol | 5.1.3.1 | k141_40_140 | -
RPI: Ribose-5-phosphate isomerase | Alpha-D-Ribose 5-phosphate ⇌ D-Ribulose 5-phosphate | cytosol | 5.3.1.6 | k141_34_90 or k141_43_88 | -
G6PI: Glucose 6 phosphate isomerase | D-Glucose 6-phosphate ⇌ Beta D glucose 6 phosphate | cytosol | 5.1.3.15, 5.3.1.9 | k141_158_282 | -
G6PBDH: Beta-D-Glucose-6-phosphate NADP+ 1-oxoreductase | Beta D glucose 6 phosphate + NADP+ → 6-phospho-D-glucono-1,5-lactone + H+ + NADPH | cytosol | 1.1.1.363, 1.1.1.49 | k141_164_346 | -